# Acarbose and validamycin biosynthesis - Escherichia coli DH1
KEGG pathway edj00525
Organism: Escherichia coli DH1 (Prokaryotes > Bacteria > Enterobacteria > Escherichia)
Genes are placed on KEGG's reference pathway by orthology. The organism may not use every step.
Class: Metabolism > Biosynthesis of other secondary metabolites

## Reactions
- D-Glucose 1-phosphate => dTDP-glucose. dTTP + D-Glucose 1-phosphate <=> Diphosphate + dTDP-glucose (R02328, EC 2.7.7.24). Catalysed by glucose-1-phosphate thymidylyltransferase: rfbA (ECDH1ME8569_1976), rffH (ECDH1ME8569_3671).
- dTDP-glucose => dTDP-4-oxo-6-deoxy-D-glucose. dTDP-glucose <=> dTDP-4-oxo-6-deoxy-D-glucose + H2O (R06513, EC 4.2.1.46). Catalysed by dTDP-glucose 4,6-dehydratase: rfbB (ECDH1ME8569_1978), rffG (ECDH1ME8569_3670).
